Methane metabolism in Burkholderia pseudomallei MSHR346
Subsystem of Path2Models BMID000000140748, a genome-scale metabolic model of Burkholderia pseudomallei MSHR346. It holds 31 reactions and 58 genes.
The model assigns no subsystems; reactions are grouped by the KEGG pathway of their KEGG reaction, so a group may be only a fragment of its pathway. Arrows are two-way because the pipeline did not curate directions.

1. D-fructose-1,6-bisphosphate D-glyceraldehyde-3-phosphate-lyase (glycerone-phosphate-forming), EC 4.1.2.13
   D-fructofuranose 1,6-bisphosphate(4-) ⇌ D-glyceraldehyde 3-phosphate + glycerone phosphate  (intracellular)
   Genes: GBP346_A0763 or MetaCyc_GHVQ_762_MONOMER

2. ATP:glycerone phosphotransferase, EC 2.7.1.29
   H(+) + ADP + glycerone phosphate ⇌ ATP + glycerone  (intracellular)
   Genes: GBP346_A2178 or MetaCyc_GHVQ_2172_MONOMER

3. D-Fructose-1,6-bisphosphate 1-phosphohydrolase, EC 3.1.3.11
   H2O + D-fructofuranose 1,6-bisphosphate(4-) ⇌ beta-D-fructofuranose 6-phosphate(2-) + phosphate  (intracellular)
   Genes: GBP346_A3128 or MetaCyc_GHVQ_3119_MONOMER

4. ATP:D-fructose-6-phosphate 1-phosphotransferase, EC 2.7.1.11
   H(+) + D-fructofuranose 1,6-bisphosphate(4-) + ADP ⇌ ATP + beta-D-fructofuranose 6-phosphate(2-)  (intracellular)
   Genes: GBP346_A3128 or MetaCyc_GHVQ_3966_MONOMER

5. 3-Phosphoserine:2-oxoglutarate aminotransferase, EC 2.6.1.52
   2-oxoglutarate + O-phospho-L-serine ⇌ 3-phospho-hydroxypyruvate + L-glutamate  (intracellular)
   Genes: GBP346_A2634 or GBP346_A3066 or MetaCyc_GHVQ_2626_MONOMER or MetaCyc_GHVQ_3059_MONOMER

6. 3-Phospho-D-glycerate:NAD+ 2-oxidoreductase, EC 1.1.1.95
   H(+) + NADH(2-) + 3-phospho-hydroxypyruvate ⇌ 3-phospho-D-glycerate + NAD(+)  (intracellular)
   Genes: GBP346_A0055 or GBP346_A1360 or MetaCyc_GHVQ_1357_MONOMER

7. 2-Phospho-D-glycerate 2,3-phosphomutase, EC 5.4.2.1, 5.4.2.4
   3-phospho-D-glycerate ⇌ 2-phospho-D-glycerate  (intracellular)
   Genes: GBP346_A0407 or GBP346_A1339 or GBP346_A3545 or MetaCyc_GHVQ_1336_MONOMER or MetaCyc_GHVQ_3537_MONOMER or MetaCyc_GHVQ_407_MONOMER

8. 2-phospho-D-glycerate hydro-lyase (phosphoenolpyruvate-forming), EC 4.2.1.11
   H2O + phosphoenolpyruvate ⇌ 2-phospho-D-glycerate  (intracellular)
   Genes: GBP346_A2756 or MetaCyc_GHVQ_2748_MONOMER

9. ATP:(R)-glycerate 2-phosphotransferase, EC 2.7.1.165, 2.7.1.31
   H(+) + 2-phospho-D-glycerate + ADP ⇌ D-glycerate + ATP  (intracellular)
   Genes: MetaCyc_GHVQ_2431_MONOMER or MetaCyc_GHVQ_2432_MONOMER

10. D-Glycerate:NAD+ 2-oxidoreductase, EC 1.1.1.26, 1.1.1.29, 1.1.1.79, 1.1.1.81
   H(+) + NADH(2-) + 3-hydroxypyruvate ⇌ D-glycerate + NAD(+)  (intracellular)
   Genes: GBP346_A0273

11. Formate:NAD+ oxidoreductase, EC 1.2.1.2
   formate + NAD(+) ⇌ NADH(2-) + CO(2)  (intracellular)
   Genes: GBP346_A3099 or GBP346_A3100 or GBP346_A3101 or GBP346_A3102 or MetaCyc_GHVQ_3091_MONOMER or MetaCyc_GHVQ_3092_MONOMER or MetaCyc_GHVQ_3093_MONOMER or MetaCyc_GHVQ_3094_MONOMER

12. phosphate:oxaloacetate carboxy-lyase (adding phosphate;phosphoenolpyruvate-forming), EC 4.1.1.31
   H(+) + oxaloacetate + phosphate ⇌ CO(2) + H2O + phosphoenolpyruvate  (intracellular)
   Genes: GBP346_A1067 or GBP346_A1478

13. pyruvate:ferredoxin 2-oxidoreductase (CoA-acetylating), EC 1.2.7.-, 1.2.7.1
   H(+) + CO(2) + reduced ferredoxin + acetyl-CoA(4-) ⇌ CoA + oxidized ferredoxin + pyruvate  (intracellular)
   Genes: GBP346_A1795 or GBP346_A2790 or GBP346_A2791 or GBP346_A2792

14. ATP:pyruvate,water phosphotransferase, EC 2.7.9.2
   H2O + pyruvate + ATP ⇌ 2 H(+) + AMP + phosphoenolpyruvate + phosphate  (intracellular)
   Genes: GBP346_A2540 or GBP346_A0762 or MetaCyc_GHVQ_2532_MONOMER

15. formate:NADP+ oxidoreductase, EC 1.2.1.2, 1.2.1.43
   formate + NADP(+) ⇌ CO(2) + NADPH  (intracellular)
   Genes: GBP346_A3099 or GBP346_A3100 or GBP346_A3101 or GBP346_A3102 or MetaCyc_GHVQ_3093_MONOMER or MetaCyc_GHVQ_3094_MONOMER

16. S-(hydroxymethyl)glutathione dehydrogenase, EC 1.-.-.-, 1.1.1.284
   H(+) + NADH(2-) + S-formylglutathionate(1-) ⇌ S-(hydroxymethyl)glutathione(1-) + NAD(+)  (intracellular)
   Genes: GBP346_A0790

17. S-(hydroxymethyl)glutathione synthase, EC 4.4.1.22
   formaldehyde + glutathione ⇌ S-(hydroxymethyl)glutathione(1-)  (intracellular)

18. methanol:NAD+ oxidoreductase, EC 1.1.1.244
   H(+) + NADH(2-) + formaldehyde ⇌ methanol + NAD(+)  (intracellular)
   Genes: GBP346_A3498 or GBP346_A4274

19. Methanol:oxygen oxidereductase, EC 1.1.3.13
   hydrogen peroxide + formaldehyde ⇌ methanol + dioxygen  (intracellular)
   Genes: GBP346_A3498 or GBP346_A4274

20. methanol:ferricytochrome-c oxidoreductase, EC 1.1.2.7
   2 H(+) + 2 ferrocytochrome c + formaldehyde ⇌ methanol + 2 ferricytochrome c  (intracellular)
   Genes: GBP346_A3498 or GBP346_A4274

21. (S)-malate:NAD+ oxidoreductase, EC 1.1.1.299, 1.1.1.37, 1.1.1.38
   H(+) + NADH(2-) + oxaloacetate ⇌ NAD(+) + (S)-malate  (intracellular)

22. (S)-Malate:CoA ligase (ADP-forming), EC 6.2.1.9
   CoA + ATP + (S)-malate ⇌ (S)-malyl-CoA + ADP + phosphate  (intracellular)
   Genes: MetaCyc_GHVQ_738_MONOMER

23. (3S)-3-carboxy-3-hydroxypropanoyl-CoA glyoxylate-lyase (acetyl-CoA-forming), EC 4.1.3.24
   acetyl-CoA(4-) + glyoxylate ⇌ (S)-malyl-CoA  (intracellular)

24. O-phospho-L-serine phosphohydrolase, EC 3.1.3.2, 3.1.3.26, 3.1.3.3, 3.1.3.8
   H2O + O-phospho-L-serine ⇌ L-serine + phosphate  (intracellular)
   Genes: GBP346_A2265 or MetaCyc_GHVQ_2258_MONOMER

25. 5,10-Methylenetetrahydrofolate:glycine hydroxymethyltransferase, EC 2.1.2.1
   (6R)-5,10-methylenetetrahydrofolate + H2O + glycine ⇌ L-serine + (6S)-5,6,7,8-tetrahydrofolate  (intracellular)
   Genes: GBP346_A3374 or GBP346_A4098 or MetaCyc_GHVQ_3366_MONOMER

26. 5,10-methylenetetrahydromethanopterin:glycine hydroxymethyltransferase, EC 2.1.2.-, 2.1.2.1
   H2O + glycine + 5,10-methylenetetrahydromethanopterin(3-) ⇌ L-serine + 5,6,7,8-tetrahydromethanopterin(3-)  (intracellular)
   Genes: GBP346_A3374

27. L-Serine:glyoxylate aminotransferase, EC 2.6.1.45
   L-serine + glyoxylate ⇌ glycine + 3-hydroxypyruvate  (intracellular)
   Genes: GBP346_A3374 or MetaCyc_GHVQ_3337_MONOMER

28. S-Formylglutathione hydrolase, EC 3.1.2.12
   H2O + S-formylglutathionate(1-) ⇌ H(+) + formate + glutathione  (intracellular)
   Genes: GBP346_A0791 or MetaCyc_GHVQ_790_MONOMER

29. ATP:acetate phosphotransferase, EC 2.7.2.1, 2.7.2.15
   acetyl phosphate(2-) + ADP ⇌ acetate + ATP  (intracellular)
   Genes: MetaCyc_GHVQ_1213_MONOMER

30. Acetate:CoA ligase (AMP-forming), EC 6.2.1.1
   diphosphate(3-) + AMP + acetyl-CoA(4-) ⇌ CoA + acetate + ATP  (intracellular)
   Genes: GBP346_A1545 or MetaCyc_GHVQ_1541_MONOMER

31. acetyl-CoA:phosphate acetyltransferase, EC 2.3.1.8
   CoA + acetyl phosphate(2-) ⇌ acetyl-CoA(4-) + phosphate  (intracellular)
   Genes: MetaCyc_GHVQ_3612_MONOMER